Burkholderia.gladioli_21_model (LanCong07/maize): genome-scale metabolic model of Burkholderia gladioli
File Burkholderia.gladioli_21_model.json in the GitHub repository LanCong07/maize.

The model has 599 reactions, 519 metabolites and 51 genes. Metabolites by compartment: cytosol 367, extracellular space 111, periplasm 41.
The model file names no subsystems; reactions are grouped by the subsystem or pathway that their identifiers have in BiGG, VMH, KEGG or MetaCyc, so a group may be only a fragment of its pathway.

Subsystems (reactions, genes):
- Reactions with no subsystem: 109, 0
- Transport: 38, 0
- Alternate Carbon Metabolism: 31, 10
- Transport, Outer Membrane: 27, 2
- Transport, Inner Membrane: 23, 5
- Nucleotide Salvage Pathway: 19, 4
- Fatty Acid Metabolism: 18, 2
- PHAs Metabolism: 18, 0
- Transport, Outer Membrane Porin: 17, 0
- Cofactor and Prosthetic Group Biosynthesis: 15, 0
- Transport, solvent extrusion: 13, 3
- Oxidative Phosphorylation: 12, 6
- Arginine and proline metabolism: 11, 4
- Membrane Lipid Metabolism: 11, 2
- Transport, extracellular: 9, 0
- Citric Acid Cycle: 9, 7
- Xenobiotic tolerance: 9, 1
- Glycolysis / Gluconeogenesis: 9, 3
- Aromatic Compounds Degradation, B Ketoadipate pathway: 7, 2
- Pyruvate metabolism: 7, 3
- Aromatic Compound degradation: 7, 2
- Pentose phosphate pathway: 7, 1
- Transport, ABC system: 6, 1
- Exchange and demand reactions: 6, 0
- Cell Envelope Biosynthesis: 6, 0
- ATP-driven transport: 6, 0
- Valine, leucine and isoleucine degradation: 6, 1
- Starch and sucrose metabolism: 6, 1
- Amino Acid Metabolism: 5, 1
- Valine, leucine, and isoleucine metabolism: 4, 2
- Fatty Acid Degradation: 4, 1
- Nitrogen metabolism: 4, 2
- Purine and Pyrimidine Biosynthesis: 4, 1
- Butanoate metabolism: 4, 2
- Sterol Biosynthesis: 4, 0
- Murein Recycling: 3, 0
- Vitamins and Cofactor Biosynthesis: 3, 0
- Lysine biosynthesis: 3, 0
- Lipids: 3, 1
- Propanoate metabolism: 3, 1
- Transport of unknown mechanism: 3, 0
- Alternate Carbon and Nitrogen source, Dipeptide Metabolism: 3, 0
- Alternate Carbon and Nitrogen source, Amines and Polyamines Metabolism: 3, 1
- Carbohydrates and related molecules: 3, 1
- Inorganic Ion Transport and Metabolism: 3, 2
- Cofactor and Prosthetic Group Metabolism: 3, 0
- Folate Metabolism: 3, 1
- Glycine and Serine Metabolism: 3, 1
- Methionine Metabolism: 3, 1
- Benzoate degradation: 2, 0
- Alternate Carbon, Ascorbate and Aldarate Metabolism: 2, 1
- Purine metabolism: 2, 1
- TCA cycle: 2, 1
- Alanine and Aspartate Metabolism: 2, 1
- Tryptophan metabolism: 2, 3
- Tyrosine, Tryptophan, and Phenylalanine Metabolism: 2, 1
- Central Metabolism: 2, 0
- Methylglyoxal Metabolism: 2, 2
- Glycerophospholipid metabolism: 2, 0
- Lysine degradation: 2, 1
- Glutamate metabolism: 2, 1
- Stickland Reaction: 2, 0
- Anaplerotic Reactions: 2, 1
- Purine metabolism (De novo): 2, 0
- 1 2 Propanediol Catabolism: 1, 0
- Urea cycle and metabolism of amino groups: 1, 1
- Amino acid metabolism: Valine, Leucine and Isoleucine biosynthesis: 1, 1
- Riboflavin metabolism: 1, 0
- Cysteine Metabolism: 1, 0
- ROS Detoxification: 1, 0
- Fructose and mannose metabolism: 1, 1
- Methane metabolism: 1, 2
- Phosphate and sulfur: 1, 1
- Sulfur metabolism: 1, 1
- Iron uptake and metabolism: 1, 0
- Membrane bioenergetics: 1, 0
- Lysine metabolism: 1, 1
- Glycerolipid metabolism: 1, 2
- Lipid Metabolism: 1, 0
- Terpenoid backbone biosynthesis: 1, 0
- Inositol Metabolism: 1, 1
- Alanine, aspartate and glutamate metabolism: 1, 0
- Oxidoreduction of electron transfer metabolites: 1, 0
- Channel-type facilitator: 1, 0
- Nucleotides: 1, 0
- Glutathione metabolism: 1, 1
- Glyoxylate Metabolism: 1, 0
- Glycolysis: 1, 0
- Gluconeogenesis: 1, 1
- Calvin cycle/Pentose phosphate pathway: 1, 0
- Histidine metabolism: 1, 0
- FUM transport: 1, 0
- MAL transport: 1, 0
- Folate biosynthesis: 1, 0
- Thiamine metabolism: 1, 0
- Pyrimidine metabolism: 1, 0
- PEP-dependent transporter: 1, 0
- Aminosugar metabolism: 1, 0
- Amino sugar and nucleotide sugar metabolism: 1, 0
- Biomass and maintenance functions: 1, 0

Biomass reaction Biomass reaction: 0.000223 10-Formyltetrahydrofolate + 0.513689 L-Alanine + 0.000223 S-Adenosyl-L-methionine + 0.295792 L-Arginine + 0.241055 L-Asparagine + 0.241055 L-Aspartate + 54.1248 ATP + 0.005205 Calcium + 0.005205 Chloride + 0.000576 Coenzyme A + 0.0001 Co2+ + 0.133508 CTP + 0.000709 Copper + 0.09158 L-Cysteine + 0.026166 DATP + 0.027017 DCTP + 0.027017 DGTP + 0.026166 DTTP + 0.000223 Flavin adenine dinucleotide oxidized + 0.006715 Fe2+ + 0.007808 Iron (Fe3+) + 0.26316 L-Glutamine + 0.26316 L-Glutamate + 0.612638 Glycine + 0.215096 GTP + 48.6015 H2O + 0.094738 L-Histidine + 0.290529 L-Isoleucine + 0.195193 Potassium + 0.450531 L-Leucine + 0.343161 L-Lysine + 0.153686 L-Methionine + 0.008675 Magnesium + 0.000223 5,10-Methylenetetrahydrofolate + 0.000691 Manganese + 0.0001 Menaquinol 8 + 0.001831 Nicotinamide adenine dinucleotide + 0.000447 Nicotinamide adenine dinucleotide phosphate + 0.185265 L-Phenylalanine + 0.221055 L-Proline + 0.000223 Pyridoxal 5'-phosphate + 0.000223 Riboflavin C17H20N4O6 + 0.215792 L-Serine + 0.004338 Sulfate + 0.000223 5,6,7,8-Tetrahydrofolate + 0.000223 Thiamine diphosphate + 0.253687 L-Threonine + 0.056843 L-Tryptophan + 0.137896 L-Tyrosine + 0.1 Undecaprenyl-diphospho-N-acetylmuramoyl-(N-acetylglucosamine)-L-ala-D-glu-meso-2,6-diaminopimeloyl-D-ala-D-ala + 0.144104 UTP + 0.423162 L-Valine + 0.000341 Zinc => 53.95 ADP + 53.95 H+ + 53.9457 Phosphate + 0.773903 Diphosphate